Pyruvate metabolism in Carnobacterium maltaromaticum
Subsystem of Carnobacterium_maltaromaticum_S39_bc39_testmultiplegenomes (TheMEMOLab/SalmonMicrobialGenomeAtlas_SMGA), a genome-scale metabolic model of Carnobacterium maltaromaticum. It holds 5 reactions and 9 genes.
The model file names no subsystems; reactions are grouped by the subsystem or pathway that their identifiers have in BiGG, VMH, KEGG or MetaCyc, so a group may be only a fragment of its pathway.

1. S Malate NADP plus oxidoreductaseoxaloacetate decarboxylating, EC 1.1.1.40
   Nicotinamide adenine dinucleotide phosphate + L-Malate → Pyruvate + CO2 + Nicotinamide adenine dinucleotide phosphate - reduced  (cytosol)
   Genes: Carnobacterium_maltaromaticum_S39_bc39__testmultiplegenomes.RAST.CDS.227

2. Acetyl CoA formate C acetyltransferase, EC 2.3.1.54
   Pyruvate + Coenzyme A → Acetyl-CoA + Formate  (cytosol)
   Genes: Carnobacterium_maltaromaticum_S39_bc39__testmultiplegenomes.RAST.CDS.2372 or Carnobacterium_maltaromaticum_S39_bc39__testmultiplegenomes.RAST.CDS.2370 or Carnobacterium_maltaromaticum_S39_bc39__testmultiplegenomes.RAST.CDS.2371

3. Lactate NAD plus oxidoreductase, EC 1.1.1.28
   Nicotinamide adenine dinucleotide + D-Lactate ⇌ H+ + Pyruvate + Nicotinamide adenine dinucleotide - reduced  (cytosol)
   Genes: Carnobacterium_maltaromaticum_S39_bc39__testmultiplegenomes.RAST.CDS.244 or Carnobacterium_maltaromaticum_S39_bc39__testmultiplegenomes.RAST.CDS.243

4. Acetyl phosphate phosphohydrolase, EC 3.6.1.7
   H2O + Acetyl phosphate → Phosphate + H+ + Acetate  (cytosol)
   Genes: Carnobacterium_maltaromaticum_S39_bc39__testmultiplegenomes.RAST.CDS.2982 or Carnobacterium_maltaromaticum_S39_bc39__testmultiplegenomes.RAST.CDS.2981

5. S Lactoylglutathione methylglyoxal lyase isomerizing, EC 4.4.1.5
   lgt_S ⇌ Reduced glutathione + Methylglyoxal  (cytosol)
   Genes: Carnobacterium_maltaromaticum_S39_bc39__testmultiplegenomes.RAST.CDS.3541